One subsystem of RA8 (SystemsBioinformatics/pub-data), a genome-scale metabolic model of Pseudomonas putida KT2440: 3 reactions and 2 genes.

reaction | equation | compartment | EC | gene rule | PMID
caffeine demethylase;caffeine N1-demethylase | caffeine + NADH-P-OR-NOP + oxygen + H+ → theobromine + formaldehyde + NAD(P)+ + H2O | system | 1.14.13.178 | PP_3212 | 7461603
paraxanthine N1-demethylase | paraxanthine + NADH-P-OR-NOP + oxygen + H+ → 7-methylxanthine + formaldehyde + NAD(P)+ + H2O | system | 1.14.13.178 | PP_3212 | 22328667, 17009088
methylxanthine N7-demethylase;7-methylxanthine demethylase | 7-methylxanthine + NADH-P-OR-NOP + oxygen + H+ → formaldehyde + NAD(P)+ + H2O + xanthine | system | 1.14.13.128 | PP_1162 | 20966097

Genes: PP_3212, PP_1162

Subsystem: caffeine degradation III (bacteria, via demethylation)